# Biosynthesis of secondary metabolites - Natronococcus occultus (part 1 of 2)
KEGG pathway nou01110
Organism: Natronococcus occultus (Prokaryotes > Archaea > Methanobacteriota > Natronococcus)
Genes are placed on KEGG's reference pathway by orthology. The organism may not use every step.
Class: Pathway map

Valine/isoleucine biosynthesis, pyruvate => valine / 2-oxobutanoate => isoleucine (module M00019, complete in this genome):
1. Pyruvate <=> (S)-2-Acetolactate. (S)-2-Acetolactate + CO2 <=> 2 Pyruvate (R00226, EC 2.2.1.6). Catalysed by acetolactate synthase I/II/III large subunit: Natoc_1109, Natoc_2726, Natoc_4297; acetolactate synthase I/III small subunit: Natoc_2725.
2. (S)-2-Acetolactate <=> 3-Hydroxy-3-methyl-2-oxobutanoic acid (R05071, EC 1.1.1.86). Catalysed by ketol-acid reductoisomerase: Natoc_2724.
3. 3-Hydroxy-3-methyl-2-oxobutanoic acid <=> (R)-2,3-Dihydroxy-3-methylbutanoate. (R)-2,3-Dihydroxy-3-methylbutanoate + NADP+ <=> 3-Hydroxy-3-methyl-2-oxobutanoic acid + NADPH + H+ (R04440, EC 1.1.1.86). Catalysed by ketol-acid reductoisomerase: Natoc_2724.
- Alternative to steps 2-3: (S)-2-Acetolactate => (R)-2,3-Dihydroxy-3-methylbutanoate. (R)-2,3-Dihydroxy-3-methylbutanoate + NADP+ <=> (S)-2-Acetolactate + NADPH + H+ (R04439, EC 1.1.1.86). Catalysed by ketol-acid reductoisomerase: Natoc_2724.
4. (R)-2,3-Dihydroxy-3-methylbutanoate <=> 3-Methyl-2-oxobutanoic acid. (R)-2,3-Dihydroxy-3-methylbutanoate <=> 3-Methyl-2-oxobutanoic acid + H2O (R04441, EC 4.2.1.9). Catalysed by dihydroxy-acid dehydratase: Natoc_3783.
5. 3-Methyl-2-oxobutanoic acid <=> L-Valine. L-Valine + 2-Oxoglutarate <=> 3-Methyl-2-oxobutanoic acid + L-Glutamate (R01214, EC 2.6.1.42). Catalysed by branched-chain amino acid aminotransferase: Natoc_0688, Natoc_2628.
6. New starting compound: 2-Oxobutanoate <=> (S)-2-Aceto-2-hydroxybutanoate. Pyruvate + 2-Oxobutanoate <=> (S)-2-Aceto-2-hydroxybutanoate + CO2 (R08648, EC 2.2.1.6). Catalysed by acetolactate synthase I/II/III large subunit: Natoc_1109, Natoc_2726, Natoc_4297; acetolactate synthase I/III small subunit: Natoc_2725.
7. (S)-2-Aceto-2-hydroxybutanoate <=> (R)-3-Hydroxy-3-methyl-2-oxopentanoate (R05069, EC 1.1.1.86). Catalysed by ketol-acid reductoisomerase: Natoc_2724.
8. (R)-3-Hydroxy-3-methyl-2-oxopentanoate <=> (R)-2,3-Dihydroxy-3-methylpentanoate. (R)-2,3-Dihydroxy-3-methylpentanoate + NADP+ <=> (R)-3-Hydroxy-3-methyl-2-oxopentanoate + NADPH + H+ (R05068, EC 1.1.1.86). Catalysed by ketol-acid reductoisomerase: Natoc_2724.
9. (R)-2,3-Dihydroxy-3-methylpentanoate <=> (S)-3-Methyl-2-oxopentanoic acid. (R)-2,3-Dihydroxy-3-methylpentanoate <=> (S)-3-Methyl-2-oxopentanoic acid + H2O (R05070, EC 4.2.1.9). Catalysed by dihydroxy-acid dehydratase: Natoc_3783.
10. (S)-3-Methyl-2-oxopentanoic acid <=> L-Isoleucine. L-Isoleucine + 2-Oxoglutarate <=> (S)-3-Methyl-2-oxopentanoic acid + L-Glutamate (R02199, EC 2.6.1.42). Catalysed by branched-chain amino acid aminotransferase: Natoc_0688, Natoc_2628.

Histidine biosynthesis, PRPP => histidine (module M00026, complete in this genome):
1. 5-Phospho-alpha-D-ribose 1-diphosphate <=> 1-(5-Phospho-D-ribosyl)-ATP. 1-(5-Phospho-D-ribosyl)-ATP + Diphosphate <=> ATP + 5-Phospho-alpha-D-ribose 1-diphosphate (R01071, EC 2.4.2.17). Catalysed by ATP phosphoribosyltransferase: Natoc_3970.
2. 1-(5-Phospho-D-ribosyl)-ATP <=> Phosphoribosyl-AMP. 1-(5-Phospho-D-ribosyl)-ATP + H2O <=> Phosphoribosyl-AMP + Diphosphate (R04035, EC 3.6.1.31). Catalysed by phosphoribosyl-ATP pyrophosphohydrolase: Natoc_2428.
3. Phosphoribosyl-AMP <=> 5-(5-Phospho-D-ribosylaminoformimino)-1-(5-phosphoribosyl)-imidazole-4-carboxamide. Phosphoribosyl-AMP + H2O <=> 5-(5-Phospho-D-ribosylaminoformimino)-1-(5-phosphoribosyl)-imidazole-4-carboxamide (R04037, EC 3.5.4.19). Catalysed by phosphoribosyl-AMP cyclohydrolase: Natoc_3936.
4. 5-(5-Phospho-D-ribosylaminoformimino)-1-(5-phosphoribosyl)-imidazole-4-carboxamide <=> N-(5'-Phospho-D-1'-ribulosylformimino)-5-amino-1-(5''-phospho-D-ribosyl)-4-imidazolecarboxamide (R04640, EC 5.3.1.16). Catalysed by phosphoribosylformimino-5-aminoimidazole carboxamide ribotide isomerase: Natoc_0055.
5. N-(5'-Phospho-D-1'-ribulosylformimino)-5-amino-1-(5''-phospho-D-ribosyl)-4-imidazolecarboxamide <=> D-erythro-1-(Imidazol-4-yl)glycerol 3-phosphate. N-(5'-Phospho-D-1'-ribulosylformimino)-5-amino-1-(5''-phospho-D-ribosyl)-4-imidazolecarboxamide + L-Glutamine <=> D-erythro-1-(Imidazol-4-yl)glycerol 3-phosphate + 1-(5'-Phosphoribosyl)-5-amino-4-imidazolecarboxamide + L-Glutamate (R04558, EC 4.3.2.10). Catalysed by imidazole glycerol-phosphate synthase subunit HisF: Natoc_1686; imidazole glycerol-phosphate synthase subunit HisH: Natoc_2245.
6. D-erythro-1-(Imidazol-4-yl)glycerol 3-phosphate <=> 3-(Imidazol-4-yl)-2-oxopropyl phosphate. D-erythro-1-(Imidazol-4-yl)glycerol 3-phosphate <=> 3-(Imidazol-4-yl)-2-oxopropyl phosphate + H2O (R03457, EC 4.2.1.19). Catalysed by imidazoleglycerol-phosphate dehydratase: Natoc_0052.
7. 3-(Imidazol-4-yl)-2-oxopropyl phosphate <=> L-Histidinol phosphate. L-Histidinol phosphate + 2-Oxoglutarate <=> 3-(Imidazol-4-yl)-2-oxopropyl phosphate + L-Glutamate (R03243, EC 2.6.1.9). Catalysed by histidinol-phosphate aminotransferase: Natoc_3603.
8. L-Histidinol phosphate <=> L-Histidinol. L-Histidinol phosphate + H2O <=> L-Histidinol + Orthophosphate (R03013, EC 3.1.3.15). Catalysed by histidinol-phosphatase (PHP family): Natoc_2347.
9. L-Histidinol <=> L-Histidinal. L-Histidinol + NAD+ <=> L-Histidinal + NADH + H+ (R03012, EC 1.1.1.23). Catalysed by histidinol dehydrogenase: Natoc_1748.
10. L-Histidinal <=> L-Histidine. L-Histidinal + H2O + NAD+ <=> L-Histidine + NADH + H+ (R01163, EC 1.1.1.23). Catalysed by histidinol dehydrogenase: Natoc_1748.

C5 isoprenoid biosynthesis, mevalonate pathway, archaea (module M00849, complete in this genome):
1. Acetyl-CoA <=> Acetoacetyl-CoA. 2 Acetyl-CoA <=> CoA + Acetoacetyl-CoA (R00238, EC 2.3.1.16, 2.3.1.9). Catalysed by acetyl-CoA C-acetyltransferase: Natoc_0546, Natoc_0758, Natoc_1525, Natoc_2893, Natoc_3210, Natoc_4292; acetyl-CoA acyltransferase: Natoc_0233, Natoc_1952.
2. Acetoacetyl-CoA + Acetyl-CoA <=> (S)-3-Hydroxy-3-methylglutaryl-CoA. (S)-3-Hydroxy-3-methylglutaryl-CoA + CoA <=> Acetyl-CoA + H2O + Acetoacetyl-CoA (R01978, EC 2.3.3.10). Catalysed by hydroxymethylglutaryl-CoA synthase: Natoc_0757, Natoc_2854.
3. (S)-3-Hydroxy-3-methylglutaryl-CoA <=> (R)-Mevalonate. (R)-Mevalonate + CoA + 2 NADP+ <=> (S)-3-Hydroxy-3-methylglutaryl-CoA + 2 NADPH + 2 H+ (R02082, EC 1.1.1.34). Catalysed by hydroxymethylglutaryl-CoA reductase (NADPH): Natoc_0374.
4. (R)-Mevalonate <=> (R)-5-Phosphomevalonate. ATP + (R)-Mevalonate <=> ADP + (R)-5-Phosphomevalonate (R02245, EC 2.7.1.36). Catalysed by mevalonate kinase: Natoc_1802.
5. (R)-5-Phosphomevalonate <=> trans-Anhydromevalonate 5-phosphate. Reaction R12894. No gene is listed for this step.
6. trans-Anhydromevalonate 5-phosphate <=> Isopentenyl phosphate. Reaction R12895. No gene is listed for this step.
- Alternative to steps 5-6: (R)-5-Phosphomevalonate <=> Isopentenyl phosphate. (R)-5-Phosphomevalonate + ATP <=> Isopentenyl phosphate + ADP + Orthophosphate + CO2 (R10561, EC 4.1.1.99). Catalysed by phosphomevalonate decarboxylase: Natoc_1020.
7. From the product of step 3: (R)-Mevalonate <=> (R)-Mevalonate 3-phosphate. Reaction R10779. No gene is listed for this step.
8. (R)-Mevalonate 3-phosphate <=> (R)-Mevalonate 3,5-bisphosphate. Reaction R10780. No gene is listed for this step.
9. (R)-Mevalonate 3,5-bisphosphate <=> Isopentenyl phosphate. Reaction R10781. No gene is listed for this step.
10. Isopentenyl phosphate <=> Isopentenyl diphosphate. ATP + Isopentenyl phosphate <=> ADP + Isopentenyl diphosphate (R10093, EC 2.7.4.26). Catalysed by isopentenyl phosphate kinase: Natoc_1801.
11. Isopentenyl diphosphate <=> Dimethylallyl diphosphate (R01123, EC 5.3.3.2). Catalysed by isopentenyl-diphosphate Delta-isomerase: Natoc_0778, Natoc_4052.

Tryptophan biosynthesis, chorismate => tryptophan (module M00023, complete in this genome):
1. Chorismate <=> Anthranilate. Chorismate + Ammonia <=> Anthranilate + Pyruvate + H2O (R00985, EC 4.1.3.27). Catalysed by anthranilate synthase component I: Natoc_0690; anthranilate synthase component II: Natoc_0689, Natoc_3797. Alternatively: Chorismate + L-Glutamine <=> Anthranilate + Pyruvate + L-Glutamate (R00986, EC 4.1.3.27). Catalysed by anthranilate synthase component I: Natoc_0690; anthranilate synthase component II: Natoc_0689, Natoc_3797.
2. Anthranilate <=> N-(5-Phospho-D-ribosyl)anthranilate. N-(5-Phospho-D-ribosyl)anthranilate + Diphosphate <=> Anthranilate + 5-Phospho-alpha-D-ribose 1-diphosphate (R01073, EC 2.4.2.18). Catalysed by anthranilate phosphoribosyltransferase: Natoc_0351, Natoc_3794.
3. N-(5-Phospho-D-ribosyl)anthranilate <=> 1-(2-Carboxyphenylamino)-1-deoxy-D-ribulose 5-phosphate (R03509, EC 5.3.1.24). Catalysed by phosphoribosylanthranilate isomerase: Natoc_3795.
4. 1-(2-Carboxyphenylamino)-1-deoxy-D-ribulose 5-phosphate <=> Indoleglycerol phosphate. 1-(2-Carboxyphenylamino)-1-deoxy-D-ribulose 5-phosphate <=> Indoleglycerol phosphate + CO2 + H2O (R03508, EC 4.1.1.48). Catalysed by indole-3-glycerol phosphate synthase: Natoc_0640.
5. Indoleglycerol phosphate <=> L-Tryptophan. L-Serine + Indoleglycerol phosphate <=> L-Tryptophan + D-Glyceraldehyde 3-phosphate + H2O (R02722, EC 4.2.1.20). Catalysed by tryptophan synthase alpha chain: Natoc_0638; tryptophan synthase beta chain: Natoc_0639, Natoc_2089.

Threonine biosynthesis, aspartate => homoserine => threonine (module M00018, complete in this genome):
1. L-Aspartate <=> 4-Phospho-L-aspartate. ATP + L-Aspartate <=> ADP + 4-Phospho-L-aspartate (R00480, EC 2.7.2.4). Catalysed by aspartate kinase: Natoc_0006.
2. 4-Phospho-L-aspartate <=> L-Aspartate 4-semialdehyde. L-Aspartate 4-semialdehyde + Orthophosphate + NADP+ <=> 4-Phospho-L-aspartate + NADPH + H+ (R02291, EC 1.2.1.11). Catalysed by aspartate-semialdehyde dehydrogenase: Natoc_3830.
3. L-Aspartate 4-semialdehyde <=> L-Homoserine. L-Homoserine + NAD+ <=> L-Aspartate 4-semialdehyde + NADH + H+ (R01773, EC 1.1.1.3). Catalysed by homoserine dehydrogenase: Natoc_2126. Alternatively: L-Homoserine + NADP+ <=> L-Aspartate 4-semialdehyde + NADPH + H+ (R01775, EC 1.1.1.3). Catalysed by homoserine dehydrogenase: Natoc_2126.
4. L-Homoserine <=> O-Phospho-L-homoserine. ATP + L-Homoserine <=> ADP + O-Phospho-L-homoserine (R01771, EC 2.7.1.39). Catalysed by homoserine kinase: Natoc_2066.
5. O-Phospho-L-homoserine <=> L-Threonine. O-Phospho-L-homoserine + H2O <=> L-Threonine + Orthophosphate (R01466, EC 4.2.3.1). Catalysed by threonine synthase: Natoc_0158, Natoc_2673.

Bacterioruberin biosynthesis, archaea, lycopene => bacterioruberin (module M01041, complete in this genome):
1. Lycopene <=> Dihydroisopentenyldehydrorhodopin. Dimethylallyl diphosphate + Lycopene + H2O <=> Dihydroisopentenyldehydrorhodopin + Diphosphate (R12285, EC 2.5.1.150). Catalysed by lycopene elongase/hydratase (dihydrobisanhydrobacterioruberin-forming): Natoc_1918.
2. Dihydroisopentenyldehydrorhodopin <=> Isopentenyldehydrorhodopin. Dihydroisopentenyldehydrorhodopin + Acceptor <=> Isopentenyldehydrorhodopin + Reduced acceptor (R12708, EC 1.3.99.37). Catalysed by 1-hydroxy-2-isopentenylcarotenoid 3,4-desaturase: Natoc_1917.
3. Isopentenyldehydrorhodopin <=> Dihydrobisanhydrobacterioruberin. Dimethylallyl diphosphate + Isopentenyldehydrorhodopin + H2O <=> Dihydrobisanhydrobacterioruberin + Diphosphate (R12286, EC 2.5.1.150). Catalysed by lycopene elongase/hydratase (dihydrobisanhydrobacterioruberin-forming): Natoc_1918.
4. Dihydrobisanhydrobacterioruberin <=> Bisanhydrobacterioruberin. Dihydrobisanhydrobacterioruberin + Acceptor <=> Bisanhydrobacterioruberin + Reduced acceptor (R12709, EC 1.3.99.37). Catalysed by 1-hydroxy-2-isopentenylcarotenoid 3,4-desaturase: Natoc_1917.
5. Bisanhydrobacterioruberin <=> Monoanhydrobacterioruberin. Monoanhydrobacterioruberin <=> Bisanhydrobacterioruberin + H2O (R12712, EC 4.2.1.161). Catalysed by bisanhydrobacterioruberin hydratase: Natoc_1919.
6. Monoanhydrobacterioruberin <=> Bacterioruberin. Bacterioruberin <=> Monoanhydrobacterioruberin + H2O (R12711, EC 4.2.1.161). Catalysed by bisanhydrobacterioruberin hydratase: Natoc_1919.

Leucine biosynthesis, 2-oxoisovalerate => 2-oxoisocaproate (module M00432, complete in this genome):
1. 3-Methyl-2-oxobutanoic acid + Acetyl-CoA <=> alpha-Isopropylmalate. alpha-Isopropylmalate + CoA <=> Acetyl-CoA + 3-Methyl-2-oxobutanoic acid + H2O (R01213, EC 2.3.3.13). Catalysed by 2-isopropylmalate synthase: Natoc_2727.
2. alpha-Isopropylmalate <=> (2R,3S)-3-Isopropylmalate. alpha-Isopropylmalate <=> 2-Isopropylmaleate + H2O (R03968, EC 4.2.1.33). Catalysed by 3-isopropylmalate/(R)-2-methylmalate dehydratase large subunit: Natoc_2722; 3-isopropylmalate/(R)-2-methylmalate dehydratase small subunit: Natoc_2721. Then: (2R,3S)-3-Isopropylmalate <=> 2-Isopropylmaleate + H2O (R04001, EC 4.2.1.33). Catalysed by 3-isopropylmalate/(R)-2-methylmalate dehydratase large subunit: Natoc_2722; 3-isopropylmalate/(R)-2-methylmalate dehydratase small subunit: Natoc_2721.
3. (2R,3S)-3-Isopropylmalate => 4-Methyl-2-oxopentanoate. (2R,3S)-3-Isopropylmalate + NAD+ <=> (2S)-2-Isopropyl-3-oxosuccinate + NADH + H+ (R04426, EC 1.1.1.85). Catalysed by 3-isopropylmalate dehydrogenase: Natoc_2719. Then: 4-Methyl-2-oxopentanoate + CO2 <=> (2S)-2-Isopropyl-3-oxosuccinate (R01652). Non-enzymatic.

C10-C20 isoprenoid biosynthesis, bacteria (module M00364, complete in this genome):
1. Dimethylallyl diphosphate + Isopentenyl diphosphate <=> Geranyl diphosphate. Dimethylallyl diphosphate + Isopentenyl diphosphate <=> Diphosphate + Geranyl diphosphate (R01658, EC 2.5.1.1). Catalysed by geranylgeranyl diphosphate synthase, type I: Natoc_1015, Natoc_1796, Natoc_2472.
2. Geranyl diphosphate + Isopentenyl diphosphate <=> trans,trans-Farnesyl diphosphate. Geranyl diphosphate + Isopentenyl diphosphate <=> Diphosphate + trans,trans-Farnesyl diphosphate (R02003, EC 2.5.1.10). Catalysed by geranylgeranyl diphosphate synthase, type I: Natoc_1015, Natoc_1796, Natoc_2472.
3. trans,trans-Farnesyl diphosphate + Isopentenyl diphosphate <=> Geranylgeranyl diphosphate. trans,trans-Farnesyl diphosphate + Isopentenyl diphosphate <=> Diphosphate + Geranylgeranyl diphosphate (R02061, EC 2.5.1.29). Catalysed by geranylgeranyl diphosphate synthase, type I: Natoc_1015, Natoc_1796, Natoc_2472.

Cysteine biosynthesis, serine => cysteine (module M00021, complete in this genome):
1. L-Serine <=> O-Acetyl-L-serine. L-Serine + Acetyl-CoA <=> O-Acetyl-L-serine + CoA (R00586, EC 2.3.1.30). Catalysed by serine O-acetyltransferase: Natoc_1431, Natoc_4044.
2. O-Acetyl-L-serine + Hydrogen sulfide <=> L-Cysteine. O-Acetyl-L-serine + Hydrogen sulfide <=> L-Cysteine + Acetate (R00897, EC 2.5.1.47). Catalysed by cysteine synthase: Natoc_1559.

Heme biosynthesis, plants and bacteria, glutamate => heme (module M00121, partly present):
1. L-Glutamate <=> L-Glutamyl-tRNA(Glu). tRNA(Glu) + L-Glutamate + ATP <=> L-Glutamyl-tRNA(Glu) + Diphosphate + AMP (R05578, EC 6.1.1.17). Catalysed by glutamyl-tRNA synthetase: Natoc_1790.
2. L-Glutamyl-tRNA(Glu) <=> (S)-4-Amino-5-oxopentanoate. L-Glutamyl-tRNA(Glu) + NADPH + H+ <=> (S)-4-Amino-5-oxopentanoate + tRNA(Glu) + NADP+ (R04109, EC 1.2.1.70). Catalysed by glutamyl-tRNA reductase: Natoc_2034.
3. (S)-4-Amino-5-oxopentanoate <=> 5-Aminolevulinate. 5-Aminolevulinate <=> (S)-4-Amino-5-oxopentanoate (R02272, EC 5.4.3.8). Catalysed by glutamate-1-semialdehyde 2,1-aminomutase: Natoc_0289, Natoc_3984.
4. 5-Aminolevulinate <=> Porphobilinogen. 2 5-Aminolevulinate <=> Porphobilinogen + 2 H2O (R00036, EC 4.2.1.24). Catalysed by porphobilinogen synthase: Natoc_3982.
5. Porphobilinogen <=> Hydroxymethylbilane. 4 Porphobilinogen + H2O <=> Hydroxymethylbilane + 4 Ammonia (R00084, EC 2.5.1.61). Catalysed by hydroxymethylbilane synthase: Natoc_3987.
6. Hydroxymethylbilane <=> Uroporphyrinogen III. Hydroxymethylbilane <=> Uroporphyrinogen III + H2O (R03165, EC 4.2.1.75). Catalysed by uroporphyrinogen-III synthase: Natoc_3989.
7. Uroporphyrinogen III <=> Coproporphyrinogen III. Uroporphyrinogen III <=> Coproporphyrinogen III + 4 CO2 (R03197, EC 4.1.1.37). Catalysed by uroporphyrinogen decarboxylase: Natoc_3688.
8. Coproporphyrinogen III <=> Protoporphyrinogen IX. Reaction R03220 or R06895. No gene is listed for this step.
9. Protoporphyrinogen IX <=> Protoporphyrin. Protoporphyrinogen IX + 3 Oxygen <=> Protoporphyrin + 3 Hydrogen peroxide (R03222, EC 1.3.3.4). Catalysed by protoporphyrinogen/coproporphyrinogen III oxidase: Natoc_3690. Alternatively: Protoporphyrinogen IX + 3 Quinone <=> Protoporphyrin + 3 Hydroquinone (R09489, EC 1.3.5.3). Catalysed by menaquinone-dependent protoporphyrinogen oxidase: Natoc_2316.
10. Protoporphyrin <=> Heme. Protoporphyrin + Fe2+ <=> Heme + 2 H+ (R00310, EC 4.98.1.1). Catalysed by protoporphyrin/coproporphyrin ferrochelatase: Natoc_3689.

Siroheme biosynthesis, glutamyl-tRNA => siroheme (module M00846, partly present):
1. L-Glutamyl-tRNA(Glu) <=> (S)-4-Amino-5-oxopentanoate. Reaction R04109 (Natoc_2034), as in step 2 of module M00121.
2. (S)-4-Amino-5-oxopentanoate <=> 5-Aminolevulinate. Reaction R02272 (Natoc_0289, Natoc_3984), as in step 3 of module M00121.
3. 5-Aminolevulinate <=> Porphobilinogen. Reaction R00036 (Natoc_3982), as in step 4 of module M00121.
4. Porphobilinogen <=> Hydroxymethylbilane. Reaction R00084 (Natoc_3987), as in step 5 of module M00121.
5. Hydroxymethylbilane <=> Uroporphyrinogen III. Reaction R03165 (Natoc_3989), as in step 6 of module M00121.
6. Uroporphyrinogen III <=> Precorrin 2. 2 S-Adenosyl-L-methionine + Uroporphyrinogen III <=> 2 S-Adenosyl-L-homocysteine + Precorrin 2 (R03194, EC 2.1.1.107). Catalysed by uroporphyrin-III C-methyltransferase: Natoc_3988.
7. Precorrin 2 <=> Sirohydrochlorin. Precorrin 2 + NAD+ <=> Sirohydrochlorin + NADH + H+ (R03947, EC 1.3.1.76). Catalysed by precorrin-2 dehydrogenase: Natoc_2035.
8. Sirohydrochlorin <=> Siroheme. Reaction R02864. No gene is listed for this step.

Lysine biosynthesis, DAP aminotransferase pathway, aspartate => lysine (module M00527, partly present):
1. L-Aspartate <=> 4-Phospho-L-aspartate. Reaction R00480 (Natoc_0006), as in step 1 of module M00018.
2. 4-Phospho-L-aspartate <=> L-Aspartate 4-semialdehyde. Reaction R02291 (Natoc_3830), as in step 2 of module M00018.
3. L-Aspartate 4-semialdehyde <=> (2S,4S)-4-Hydroxy-2,3,4,5-tetrahydrodipicolinate. L-Aspartate 4-semialdehyde + Pyruvate <=> (2S,4S)-4-Hydroxy-2,3,4,5-tetrahydrodipicolinate + H2O (R10147, EC 4.3.3.7). Catalysed by 4-hydroxy-tetrahydrodipicolinate synthase: Natoc_0721, Natoc_1564, Natoc_2164.
4. (2S,4S)-4-Hydroxy-2,3,4,5-tetrahydrodipicolinate <=> 2,3,4,5-Tetrahydrodipicolinate. 2,3,4,5-Tetrahydrodipicolinate + NAD+ + H2O <=> (2S,4S)-4-Hydroxy-2,3,4,5-tetrahydrodipicolinate + NADH + H+ (R04198, EC 1.17.1.8). Catalysed by 4-hydroxy-tetrahydrodipicolinate reductase: Natoc_0722. Alternatively: 2,3,4,5-Tetrahydrodipicolinate + NADP+ + H2O <=> (2S,4S)-4-Hydroxy-2,3,4,5-tetrahydrodipicolinate + NADPH + H+ (R04199, EC 1.17.1.8). Catalysed by 4-hydroxy-tetrahydrodipicolinate reductase: Natoc_0722.
5. 2,3,4,5-Tetrahydrodipicolinate <=> LL-2,6-Diaminoheptanedioate. Reaction R07613. No gene is listed for this step.
6. LL-2,6-Diaminoheptanedioate <=> meso-2,6-Diaminoheptanedioate. Reaction R02735. No gene is listed for this step.
7. meso-2,6-Diaminoheptanedioate <=> L-Lysine. meso-2,6-Diaminoheptanedioate <=> L-Lysine + CO2 (R00451, EC 4.1.1.20). Catalysed by diaminopimelate decarboxylase: Natoc_0763.

Menaquinone biosynthesis, chorismate (+ polyprenyl-PP) => menaquinol (module M00116, partly present):
1. Chorismate <=> Isochorismate (R01717, EC 5.4.4.2). Catalysed by menaquinone-specific isochorismate synthase: Natoc_1679.
2. Isochorismate <=> 2-Succinyl-5-enolpyruvyl-6-hydroxy-3-cyclohexene-1-carboxylate. Isochorismate + 2-Oxoglutarate <=> 2-Succinyl-5-enolpyruvyl-6-hydroxy-3-cyclohexene-1-carboxylate + CO2 (R08165, EC 2.2.1.9). Catalysed by 2-succinyl-5-enolpyruvyl-6-hydroxy-3-cyclohexene-1-carboxylate synthase: Natoc_1678.
3. 2-Succinyl-5-enolpyruvyl-6-hydroxy-3-cyclohexene-1-carboxylate <=> (1R,6R)-6-Hydroxy-2-succinylcyclohexa-2,4-diene-1-carboxylate. Reaction R08166. No gene is listed for this step.
4. (1R,6R)-6-Hydroxy-2-succinylcyclohexa-2,4-diene-1-carboxylate <=> 2-Succinylbenzoate. 2-Succinylbenzoate + H2O <=> (1R,6R)-6-Hydroxy-2-succinylcyclohexa-2,4-diene-1-carboxylate (R04031, EC 4.2.1.113). Catalysed by o-succinylbenzoate synthase: Natoc_1667.
5. 2-Succinylbenzoate <=> 2-Succinylbenzoyl-CoA. ATP + 2-Succinylbenzoate + CoA <=> AMP + Diphosphate + 2-Succinylbenzoyl-CoA (R04030, EC 6.2.1.26). Catalysed by o-succinylbenzoate---CoA ligase: Natoc_1666.
6. 2-Succinylbenzoyl-CoA <=> 1,4-Dihydroxy-2-naphthoyl-CoA. 2-Succinylbenzoyl-CoA <=> 1,4-Dihydroxy-2-naphthoyl-CoA + H2O (R07263, EC 4.1.3.36). Catalysed by naphthoate synthase: Natoc_1672.
7. 1,4-Dihydroxy-2-naphthoyl-CoA <=> 1,4-Dihydroxy-2-naphthoate. Reaction R07262. No gene is listed for this step.
8. 1,4-Dihydroxy-2-naphthoate + all-trans-Polyprenyl diphosphate <=> Demethylmenaquinol. all-trans-Polyprenyl diphosphate + 1,4-Dihydroxy-2-naphthoate <=> Demethylmenaquinol + Diphosphate + CO2 (R10757, EC 2.5.1.74). Catalysed by 1,4-dihydroxy-2-naphthoate polyprenyltransferase: Natoc_1668.
9. Demethylmenaquinol <=> Menaquinol. Reaction R09736. No gene is listed for this step.

Shikimate pathway, phosphoenolpyruvate + erythrose-4P => chorismate (module M00022, partly present):
1. Phosphoenolpyruvate + D-Erythrose 4-phosphate <=> 2-Dehydro-3-deoxy-D-arabino-heptonate 7-phosphate. Reaction R01826. No gene is listed for this step.
2. 2-Dehydro-3-deoxy-D-arabino-heptonate 7-phosphate <=> 3-Dehydroquinate. Reaction R03083. No gene is listed for this step.
3. 3-Dehydroquinate <=> 3-Dehydroshikimate. 3-Dehydroquinate <=> 3-Dehydroshikimate + H2O (R03084, EC 4.2.1.10). Catalysed by 3-dehydroquinate dehydratase I: Natoc_0623.
4. 3-Dehydroshikimate <=> Shikimate. Shikimate + NADP+ <=> 3-Dehydroshikimate + NADPH + H+ (R02413, EC 1.1.1.25). Catalysed by shikimate dehydrogenase: Natoc_0692.
5. Shikimate <=> Shikimate 3-phosphate. ATP + Shikimate <=> ADP + Shikimate 3-phosphate (R02412, EC 2.7.1.71). Catalysed by shikimate kinase: Natoc_3340.
6. Shikimate 3-phosphate <=> 5-O-(1-Carboxyvinyl)-3-phosphoshikimate. Phosphoenolpyruvate + Shikimate 3-phosphate <=> Orthophosphate + 5-O-(1-Carboxyvinyl)-3-phosphoshikimate (R03460, EC 2.5.1.19). Catalysed by 3-phosphoshikimate 1-carboxyvinyltransferase: Natoc_0913.
7. 5-O-(1-Carboxyvinyl)-3-phosphoshikimate <=> Chorismate. 5-O-(1-Carboxyvinyl)-3-phosphoshikimate <=> Chorismate + Orthophosphate (R01714, EC 4.2.3.5). Catalysed by chorismate synthase: Natoc_0907.

Ornithine-ammonia cycle (module M00978, partly present):
1. Ammonia <=> L-Glutamine. ATP + L-Glutamate + Ammonia <=> ADP + Orthophosphate + L-Glutamine (R00253, EC 6.3.1.2). Catalysed by glutamine synthetase: Natoc_3355.
2. L-Glutamine <=> Carbamoyl phosphate. 2 ATP + L-Glutamine + HCO3- + H2O <=> 2 ADP + Orthophosphate + L-Glutamate + Carbamoyl phosphate (R00575, EC 6.3.5.5). Catalysed by carbamoyl-phosphate synthase large subunit: Natoc_2218; carbamoyl-phosphate synthase small subunit: Natoc_0774.
3. Carbamoyl phosphate <=> L-Citrulline. Carbamoyl phosphate + L-Ornithine <=> Orthophosphate + L-Citrulline (R01398, EC 2.1.3.3). Catalysed by ornithine carbamoyltransferase: Natoc_0153.
4. L-Citrulline <=> N-(L-Arginino)succinate. ATP + L-Citrulline + L-Aspartate <=> AMP + Diphosphate + N-(L-Arginino)succinate (R01954, EC 6.3.4.5). Catalysed by argininosuccinate synthase: Natoc_0145.
5. N-(L-Arginino)succinate <=> L-Arginine. N-(L-Arginino)succinate <=> Fumarate + L-Arginine (R01086, EC 4.3.2.1). Catalysed by argininosuccinate lyase: Natoc_0146.
6. L-Arginine <=> CO2 + Ammonia. Reaction R13308. No gene is listed for this step.

Glyoxylate cycle (module M00012, partly present):
1. Acetyl-CoA + Oxaloacetate <=> Citrate. Citrate + CoA <=> Acetyl-CoA + H2O + Oxaloacetate (R00351, EC 2.3.3.1, 2.3.3.5). Catalysed by citrate synthase: Natoc_2190.
2. Citrate <=> cis-Aconitate. Citrate <=> cis-Aconitate + H2O (R01325, EC 4.2.1.3). Catalysed by aconitate hydratase: Natoc_1554, Natoc_2308.
3. cis-Aconitate <=> Isocitrate. Isocitrate <=> cis-Aconitate + H2O (R01900, EC 4.2.1.3). Catalysed by aconitate hydratase: Natoc_1554, Natoc_2308.
4. Isocitrate <=> Glyoxylate. Reaction R00479. No gene is listed for this step.
5. Acetyl-CoA + Glyoxylate => (S)-Malate. L-Malyl-CoA <=> Acetyl-CoA + Glyoxylate (R00473, EC 4.1.3.24). Catalysed by bifunctional (S)-malyl-CoA lyase/thioesterase: Natoc_4308. Then: L-Malyl-CoA + H2O <=> (S)-Malate + CoA (R10612, EC 3.1.2.30). Catalysed by bifunctional (S)-malyl-CoA lyase/thioesterase: Natoc_4308.
6. (S)-Malate <=> Oxaloacetate. (S)-Malate + NAD+ <=> Oxaloacetate + NADH + H+ (R00342, EC 1.1.1.37). Catalysed by malate dehydrogenase: Natoc_4026.

Pantothenate biosynthesis, valine/L-aspartate => pantothenate (module M00119, partly present):
1. L-Valine <=> 3-Methyl-2-oxobutanoic acid. Reaction R01214 (Natoc_0688, Natoc_2628), as in step 5 of module M00019.
2. 3-Methyl-2-oxobutanoic acid <=> 2-Dehydropantoate. 5,10-Methylenetetrahydrofolate + 3-Methyl-2-oxobutanoic acid + H2O <=> Tetrahydrofolate + 2-Dehydropantoate (R01226, EC 2.1.2.11). Catalysed by 3-methyl-2-oxobutanoate hydroxymethyltransferase: Natoc_2790.
3. 2-Dehydropantoate <=> (R)-Pantoate. (R)-Pantoate + NADP+ <=> 2-Dehydropantoate + NADPH + H+ (R02472, EC 1.1.1.169). Catalysed by 2-dehydropantoate 2-reductase: Natoc_3996.
4. New starting compound: L-Aspartate <=> beta-Alanine. L-Aspartate <=> beta-Alanine + CO2 (R00489, EC 4.1.1.11). Catalysed by tyrosine decarboxylase / aspartate 1-decarboxylase: Natoc_0610.
5. (R)-Pantoate + beta-Alanine <=> Pantothenate. Reaction R02473. No gene is listed for this step.

Phenylalanine biosynthesis, chorismate => phenylpyruvate => phenylalanine (module M00024, partly present):
1. Chorismate <=> Prephenate (R01715, EC 5.4.99.5). Catalysed by chorismate mutase: Natoc_3339.
2. Prephenate <=> Phenylpyruvate. Prephenate <=> Phenylpyruvate + H2O + CO2 (R01373, EC 4.2.1.51). Catalysed by prephenate dehydratase: Natoc_2503.
3. Phenylpyruvate <=> L-Phenylalanine. L-Phenylalanine + 2-Oxoglutarate <=> Phenylpyruvate + L-Glutamate (R00694, EC 2.6.1.1, 2.6.1.9). Catalysed by aspartate aminotransferase: Natoc_0994, Natoc_2571, Natoc_3660, Natoc_4216; histidinol-phosphate aminotransferase: Natoc_3603.

Further reactions:
- trans,trans-Farnesyl diphosphate <=> Presqualene diphosphate. 2 trans,trans-Farnesyl diphosphate <=> Diphosphate + Presqualene diphosphate (R00702, EC 2.5.1.21). Catalysed by farnesyl-diphosphate farnesyltransferase: Natoc_0972.
- Presqualene diphosphate <=> Squalene. Presqualene diphosphate + NADPH + H+ <=> Diphosphate + Squalene + NADP+ (R02872, EC 2.5.1.21). Catalysed by farnesyl-diphosphate farnesyltransferase: Natoc_0972.
- 3-Oxo-OPC8-CoA <=> OPC6-CoA. OPC6-CoA + Acetyl-CoA <=> CoA + 3-Oxo-OPC8-CoA (R07891, EC 2.3.1.16). Catalysed by acetyl-CoA acyltransferase: Natoc_0233, Natoc_1952.
- 3-Oxo-OPC6-CoA <=> OPC4-CoA. OPC4-CoA + Acetyl-CoA <=> CoA + 3-Oxo-OPC6-CoA (R07895, EC 2.3.1.16). Catalysed by acetyl-CoA acyltransferase: Natoc_0233, Natoc_1952.
- 3-Oxo-OPC4-CoA <=> (+)-7-Isojasmonic acid CoA. (+)-7-Isojasmonic acid CoA + Acetyl-CoA <=> CoA + 3-Oxo-OPC4-CoA (R07899, EC 2.3.1.16). Catalysed by acetyl-CoA acyltransferase: Natoc_0233, Natoc_1952.
- Geranylgeranyl diphosphate <=> Prephytoene diphosphate. 2 Geranylgeranyl diphosphate <=> Diphosphate + Prephytoene diphosphate (R02065, EC 2.5.1.32). Catalysed by 15-cis-phytoene synthase: Natoc_1922.
- Prephytoene diphosphate <=> 15-cis-Phytoene. Prephytoene diphosphate <=> Diphosphate + 15-cis-Phytoene (R04218, EC 2.5.1.32). Catalysed by 15-cis-phytoene synthase: Natoc_1922.
- 2-Phosphoglycolate <=> Glycolate. 2-Phosphoglycolate + H2O <=> Glycolate + Orthophosphate (R01334, EC 3.1.3.18). Catalysed by phosphoglycolate phosphatase: Natoc_1316, Natoc_2031, Natoc_2792; phosphoglycolate phosphatase: Natoc_2642.
- Hydrogen peroxide <=> Oxygen. 2 Hydrogen peroxide <=> Oxygen + 2 H2O (R00009, EC 1.11.1.6). Catalysed by catalase: Natoc_3642.
- Glyoxylate + L-Glutamate <=> 2-Oxoglutarate + Glycine. Glycine + 2-Oxoglutarate <=> Glyoxylate + L-Glutamate (R00372, EC 2.6.1.44). Catalysed by alanine-glyoxylate transaminase / serine-glyoxylate transaminase / serine-pyruvate transaminase: Natoc_1744.
- Glycine <=> L-Serine. 5,10-Methylenetetrahydrofolate + Glycine + H2O <=> Tetrahydrofolate + L-Serine (R00945, EC 2.1.2.1). Catalysed by glycine hydroxymethyltransferase: Natoc_1537, Natoc_3112, Natoc_3304.
- L-Serine + Glyoxylate <=> Hydroxypyruvate + Glycine (R00588, EC 2.6.1.45). Catalysed by alanine-glyoxylate transaminase / serine-glyoxylate transaminase / serine-pyruvate transaminase: Natoc_1744.
- Glycine <=> Ammonia. Glycine + Tetrahydrofolate + NAD+ <=> 5,10-Methylenetetrahydrofolate + Ammonia + CO2 + NADH + H+ (R01221, EC 1.4.1.27). Catalysed by glycine cleavage system P protein (glycine dehydrogenase) subunit 1: Natoc_2849, Natoc_4334; glycine cleavage system P protein (glycine dehydrogenase) subunit 2: Natoc_2848, Natoc_4335; dihydrolipoyl dehydrogenase: Natoc_3843, Natoc_4336; glycine cleavage system T protein (aminomethyltransferase): Natoc_2385, Natoc_2858, Natoc_4332; glycine cleavage system H protein: Natoc_2859, Natoc_4333.
- D-Ribulose 5-phosphate <=> L-3,4-Dihydroxybutan-2-one 4-phosphate. D-Ribulose 5-phosphate <=> L-3,4-Dihydroxybutan-2-one 4-phosphate + Formate (R07281, EC 4.1.99.12). Catalysed by 3,4-dihydroxy 2-butanone 4-phosphate synthase: Natoc_2633.
- 5-Amino-6-(1-D-ribitylamino)uracil + L-3,4-Dihydroxybutan-2-one 4-phosphate <=> 6,7-Dimethyl-8-(D-ribityl)lumazine. 5-Amino-6-(1-D-ribitylamino)uracil + L-3,4-Dihydroxybutan-2-one 4-phosphate <=> 6,7-Dimethyl-8-(D-ribityl)lumazine + 2 H2O + Orthophosphate (R04457, EC 2.5.1.78). Catalysed by 6,7-dimethyl-8-ribityllumazine synthase: Natoc_0995.
- 6,7-Dimethyl-8-(D-ribityl)lumazine <=> Riboflavin. 2 6,7-Dimethyl-8-(D-ribityl)lumazine <=> Riboflavin + 5-Amino-6-(1-D-ribitylamino)uracil (R00066, EC 2.5.1.9). Catalysed by riboflavin synthase: Natoc_2080.
- FMN <=> FAD. ATP + FMN <=> Diphosphate + FAD (R00161, EC 2.7.7.2). Catalysed by FAD synthetase: Natoc_3786.
- D-Mannose 6-phosphate <=> D-Mannose 1-phosphate (R01818, EC 5.4.2.8). Catalysed by phosphomannomutase / phosphoglucomutase: Natoc_3931.
- Anthranilate <=> Anthraniloyl-CoA. ATP + Anthranilate + CoA <=> AMP + Diphosphate + Anthraniloyl-CoA (R00982, EC 6.2.1.32). Catalysed by 2-aminobenzoate-CoA ligase: Natoc_0740.
- Indoleglycerol phosphate <=> Indole. Indoleglycerol phosphate <=> Indole + D-Glyceraldehyde 3-phosphate (R02340, EC 4.2.1.20). Catalysed by tryptophan synthase alpha chain: Natoc_0638; tryptophan synthase beta chain: Natoc_0639, Natoc_2089.
- L-Methionine <=> S-Adenosyl-L-methionine. Orthophosphate + Diphosphate + S-Adenosyl-L-methionine <=> ATP + L-Methionine + H2O (R00177, EC 2.5.1.6). Catalysed by S-adenosylmethionine synthetase: Natoc_1565.
- D-Glucose 1-phosphate <=> dTDP-glucose. dTTP + D-Glucose 1-phosphate <=> Diphosphate + dTDP-glucose (R02328, EC 2.7.7.24). Catalysed by glucose-1-phosphate thymidylyltransferase: Natoc_0681, Natoc_2989, Natoc_3008, Natoc_3244, Natoc_3272, Natoc_3285, Natoc_3558, Natoc_3574; UDP-N-acetylglucosamine diphosphorylase / glucose-1-phosphate thymidylyltransferase / UDP-N-acetylgalactosamine diphosphorylase / glucosamine-1-phosphate N-acetyltransferase / galactosamine-1-phosphate N-acetyltransferase: Natoc_3409.
- Fe-coproporphyrin III <=> Heme. Fe-coproporphyrin III + 2 S-Adenosyl-L-methionine <=> Heme + 2 CO2 + 2 5'-Deoxyadenosine + 2 L-Methionine (R12002, EC 1.3.98.6). Catalysed by AdoMet-dependent heme synthase: Natoc_1445.
- Fe-coproporphyrin III <=> Heme. Fe-coproporphyrin III + 2 Hydrogen peroxide <=> Heme + 2 CO2 + 4 H2O (R11522, EC 1.3.98.5). Catalysed by hydrogen peroxide-dependent heme synthase: Natoc_2380.
- L-Arogenate <=> L-Phenylalanine. L-Arogenate <=> L-Phenylalanine + H2O + CO2 (R00691, EC 4.2.1.51). Catalysed by prephenate dehydratase: Natoc_2503.
- trans,trans-Farnesyl diphosphate <=> di-trans,poly-cis-Undecaprenyl diphosphate. trans,trans-Farnesyl diphosphate + 8 Isopentenyl diphosphate <=> di-trans,poly-cis-Undecaprenyl diphosphate + 8 Diphosphate (R06447, EC 2.5.1.31). Catalysed by undecaprenyl diphosphate synthase: Natoc_2042.
